A_odontolyticus (behzadk/ParaGEM): Fatty Acid Degradation
Organism: an organism or community that the file does not name
3 reactions and 3 genes.
The model file names no subsystems; reactions are grouped by the subsystem or pathway that their identifiers have in BiGG, VMH, KEGG or MetaCyc, so a group may be only a fragment of its pathway.

- Crotonoyl-CoA + H+ + NADH → Butanoyl-CoA + NAD+ in the cytosol. Acyl-CoA dehydrogenase (butanoyl-CoA) (EC 1.3.99.2), encoded by EDN80141_1.
- ATP + CoA + Tetradecanoate (n-C14:0) → AMP + Diphosphate + Tetradecanoyl-CoA (n-C14:0CoA) in the cytosol. Fatty acid  CoA ligase  tetradecanoate, encoded by EDN80781_1 or EDN81187_1.
- ATP + CoA + Octadecanoate (n-C18:0) → AMP + Diphosphate + Stearyl CoA n C180CoA in the cytosol. Fatty acid  CoA ligase  octadecanoate (EC 6.2.1.3), encoded by EDN80781_1 or EDN81187_1.